One subsystem of Lactobacillus rhamnosus strain IBL027 (Tjmoutinho/Lactobacillus), a genome-scale metabolic model of Lacticaseibacillus rhamnosus: 4 reactions and 2 genes.
The model file names no subsystems; reactions are grouped by the subsystem or pathway that their identifiers have in BiGG, VMH, KEGG or MetaCyc, so a group may be only a fragment of its pathway.

1. rxn04779, EC 3.5.4.-
   H2O + H+ + Cyromazine <=> NH3 + N-Cyclopropylammeline  (cytosol)
   Genes: 47715_._311_._peg_._722

2. rxn04780, EC 3.5.4.-
   H2O + H+ + N-Cyclopropylammeline <=> NH3 + N-Cyclopropylammelide  (cytosol)
   Genes: 47715_._311_._peg_._722

3. rxn04781, EC 3.5.4.-
   H2O + H+ + N-Cyclopropylammelide <=> Cyanuric acid + Cyclopropylamine  (cytosol)
   Genes: 47715_._311_._peg_._722

4. biuret amidohydrolase, EC 3.5.1.84
   H2O + Biuret <=> NH3 + Allophanate  (cytosol)
   Genes: 47715_._311_._peg_._1910

Genes: 47715_._311_._peg_._722, 47715_._311_._peg_._1910

Subsystem: Atrazine degradation